Cardiolipin Biosynthesis CL(18:0/22:5(4Z,7Z,10Z,13Z,16Z)/16:0/20:5(5Z,8Z,11Z,14Z,17Z)) (SMP0651219)

Organism: Rattus norvegicus
Category: Metabolite Pathway / Metabolic
Propagated by homology from S

Description
Cardiolipin (CL) is an important component of the inner mitochondrial membrane where it constitutes about 20% of the total lipid composition. It is essential for the optimal function of numerous enzymes that are involved in mitochondrial energy metabolism (Wikipedia). Cardiolipin biosynthesis occurs mainly in the mitochondria, but there also exists an alternative synthesis route for CDP-diacylglycerol that takes place in the endoplasmic reticulum. This second route may supplement this pathway. All membrane-localized enzymes are coloured dark green in the image. First, dihydroxyacetone phosphate (or glycerone phosphate) from glycolysis is used by the cytosolic enzyme glycerol-3-phosphate dehydrogenase [NAD(+)] to synthesize sn-glycerol 3-phosphate. Second, the mitochondrial outer membrane enzyme glycerol-3-phosphate acyltransferase esterifies an acyl-group to the sn-1 position of sn-glycerol 3-phosphate to form 1-acyl-sn-glycerol 3-phosphate (lysophosphatidic acid or LPA). Third, the enzyme 1-acyl-sn-glycerol-3-phosphate acyltransferase converts LPA into phosphatidic acid (PA or 1,2-diacyl-sn-glycerol 3-phosphate) by esterifying an acyl-group to the sn-2 position of the glycerol backbone. PA is then transferred to the inner mitochondrial membrane to continue cardiolipin synthesis. Fourth, magnesium-dependent phosphatidate cytidylyltransferase catalyzes the conversion of PA into CDP-diacylglycerol. Fifth, CDP-diacylglycerol--glycerol-3-phosphate 3-phosphatidyltransferase synthesizes phosphatidylglycerophosphate (PGP). Sixth, phosphatidylglycerophosphatase and protein-tyrosine phosphatase dephosphorylates PGP to form phosphatidylglycerol (PG). Last, cardiolipin synthase catalyzes the synthesis of cardiolipin by transferring a phosphatidyl group from a second CDP-diacylglycerol to PG. It requires a divalent metal cation cofactor.

References
PMID 15057822, PMID 22673903, PMID 15489334, PMID 15632090